AGORA2 Alloscardovia omnicolens 1036 GVAG 103 587 17548 30 31: Methionine and cysteine metabolism
Organism: Alloscardovia omnicolens 1036 GVAG 103 587 17548 30 31
14 reactions and 10 genes.

1. Methyltransferase, EC 2.1.1.-
   5 Methyltetrahydropteroyltri L glutamate + S-Adenosyl-L-homocysteine + H+ <=> S-Adenosyl-L-methionine + Tetrahydropteroyltri L glutamate  (cytosol)
   Genes: AC986_RS06910

2. Adenosylhomocysteinase, EC 3.3.1.1
   S-Adenosyl-L-homocysteine + H2O <=> Adenosine + L-homocysteine  (cytosol)
   Genes: AC986_RS06490

3. O-Acetyl-L-homoserine acetate-lyase, EC 2.5.1.49
   O-Acetyl-L-homoserine + Reduced thioredoxin + thiosulfate(2-) <=> Acetate + H+ + L-homocysteine + Sulfite + Oxidized thioredoxin  (cytosol)
   Genes: AC986_RS00595

4. 5-MethyltetrahydrofolateL-homocysteine S-methyltransferase, EC 2.1.1.13
   5-Methyltetrahydrofolate + L-homocysteine <=> H+ + L-methionine + 5,6,7,8-Tetrahydrofolate  (cytosol)

5. Methionine Adenosyltransferase, EC 2.5.1.6
   ATP + H2O + L-methionine => S-Adenosyl-L-methionine + phosphate + Diphosphate  (cytosol)
   Genes: AC986_RS06390

6. L-methionine-S-oxide reductase, reversible, EC 1.8.4.13, 1.8.4.14
   L-Methionine Sulfoxide + Reduced thioredoxin <=> H2O + L-methionine + Oxidized thioredoxin  (cytosol)
   Genes: AC986_RS01385

7. 5 methyltetrahydropteroyltriglutamate homocysteine S methyltransferase, EC 2.1.1.14
   5 Methyltetrahydropteroyltri L glutamate + L-homocysteine => L-methionine + Tetrahydropteroyltri L glutamate  (cytosol)
   Genes: AC986_RS06910

8. S-adenosylhomocysteine nucleosidase reversible, EC 3.2.2.9
   S-Adenosyl-L-homocysteine + H2O <=> Adenine + S-Ribosyl-L-homocysteine  (cytosol)
   Genes: (AC986_RS06480 or AC986_RS01590) and (AC986_RS01590 or AC986_RS06480)

9. S-ribosylhomocysteine cleavage enzyme, EC 4.4.1.21
   S-Ribosyl-L-homocysteine => 4,5-dihydroxy-2,3-pentanedione + L-homocysteine  (cytosol)
   Genes: AC986_RS00130

10. Cystathionine G-Lyase, EC 4.4.1.1
   L-cystathionine + H2O => 2-Oxobutanoate + L-cysteine + Ammonium  (cytosol)
   Genes: AC986_RS02975

11. Cysteine Desulfhydrase, EC 4.4.1.1
   L-cysteine + H2O => Hydrogen sulfide + Ammonium + Pyruvate  (cytosol)
   Genes: AC986_RS02975

12. O-acetylhomoserine (thiol)-lyase, EC 2.5.1.49
   O-Acetyl-L-homoserine + Hydrogen sulfide => Acetate + H+ + L-homocysteine  (cytosol)
   Genes: AC986_RS00595

13. O-succinylhomoserine lyase (H2S), irreversible, EC 4.2.99.9
   Hydrogen sulfide + O-Succinyl-L-homoserine => H+ + L-homocysteine + Succinate  (cytosol)
   Genes: AC986_RS00595

14. homoserine O-succinyltransferase, EC 2.3.1.46
   L-homoserine + Succinyl-CoA => CoA + O-Succinyl-L-homoserine  (cytosol)
   Genes: AC986_RS00380

Genes: AC986_RS06910, AC986_RS06490, AC986_RS06480, AC986_RS01590, AC986_RS00595, AC986_RS02975, AC986_RS00380, AC986_RS06390, AC986_RS01385, AC986_RS00130